A KEGG organism pathway
Organism: Streptomyces sp. CCM_MD2014 (Prokaryotes > Bacteria > Actinomycetota > Streptomyces)
The steps and any description are KEGG's general ones. This genome's genes are matched to them by orthology.

Reaction sequence 1
(1) D-Galactose <=> alpha-D-Galactose (R10619, EC 5.1.3.3). Catalysed by aldose 1-epimerase: NI25_27060, NI25_27125, NI25_17925.
(2) alpha-D-Galactose => alpha-D-Galactose 1-phosphate. ATP + alpha-D-Galactose <=> ADP + alpha-D-Galactose 1-phosphate (R01092, EC 2.7.1.6). Catalysed by galactokinase: NI25_23105.
(3) alpha-D-Galactose 1-phosphate + UDP-glucose <=> UDP-alpha-D-galactose + D-Glucose 1-phosphate. UDP-glucose + alpha-D-Galactose 1-phosphate <=> D-Glucose 1-phosphate + UDP-alpha-D-galactose (R00955, EC 2.7.7.12). Catalysed by UDPglucose--hexose-1-phosphate uridylyltransferase: NI25_23095.
(4) UDP-alpha-D-galactose <=> UDP-glucose. UDP-glucose <=> UDP-alpha-D-galactose (R00291, EC 5.1.3.2). Catalysed by UDP-glucose 4-epimerase: NI25_23835, NI25_16775, NI25_23100.

Further reactions
- D-Galactonate => 2-Dehydro-3-deoxy-D-galactonate. D-Galactonate <=> 2-Dehydro-3-deoxy-D-galactonate + H2O (R03033, EC 4.2.1.6). Catalysed by galactonate dehydratase: NI25_27090.
- D-Tagatose 6-phosphate <=> D-Tagatose 1,6-bisphosphate. D-Tagatose 6-phosphate + ATP <=> D-Tagatose 1,6-bisphosphate + ADP (R03236, EC 2.7.1.11). Catalysed by ATP-dependent phosphofructokinase / diphosphate-dependent phosphofructokinase: NI25_12125, NI25_28580, NI25_33180.
- Lactose => alpha-D-Glucose + D-Galactose. Lactose + H2O <=> alpha-D-Glucose + D-Galactose (R01678, EC 3.2.1.23). Catalysed by beta-galactosidase: NI25_06115, NI25_02490.
- alpha-D-Glucose <=> alpha-D-Glucose 6-phosphate. ATP + alpha-D-Glucose <=> ADP + alpha-D-Glucose 6-phosphate (R01786, EC 2.7.1.2). Catalysed by glucokinase: NI25_08820, NI25_33800, NI25_28545, NI25_21750, NI25_07990, NI25_34230.
- Galactan => D-Galactose. Galactan + H2O <=> D-Galactose + Galactan (R01105, EC 3.2.1.23). Catalysed by beta-galactosidase: NI25_06115, NI25_02490; beta-galactosidase: NI25_10835, NI25_36395, NI25_35360.
- alpha-D-Galactosyl-(1->3)-1D-myo-inositol <=> D-Galactose + myo-Inositol. alpha-D-Galactosyl-(1->3)-1D-myo-inositol + H2O <=> myo-Inositol + D-Galactose (R01194, EC 3.2.1.22). Catalysed by alpha-galactosidase: NI25_01255; alpha-galactosidase: NI25_34100.
- Raffinose => Sucrose. Raffinose + H2O <=> D-Galactose + Sucrose (R01103, EC 3.2.1.22). Catalysed by alpha-galactosidase: NI25_01255; alpha-galactosidase: NI25_34100.
- Sucrose => D-Glucose + D-Fructose. Sucrose + H2O <=> D-Fructose + D-Glucose (R00801, EC 3.2.1.20). Catalysed by alpha-glucosidase: NI25_29480, NI25_04130, NI25_18540, NI25_28020, NI25_32220.
- Melibiose => D-Galactose + D-Glucose. Melibiose + H2O <=> D-Galactose + D-Glucose (R01101, EC 3.2.1.22). Catalysed by alpha-galactosidase: NI25_01255; alpha-galactosidase: NI25_34100.
- Stachyose => D-Galactose + Raffinose. Stachyose + H2O <=> Raffinose + D-Galactose (R03634, EC 3.2.1.22). Catalysed by alpha-galactosidase: NI25_01255; alpha-galactosidase: NI25_34100.
- D-Gal alpha 1->6D-Gal alpha 1->6D-Glucose => Melibiose + D-Galactose. D-Gal alpha 1->6D-Gal alpha 1->6D-Glucose + H2O <=> D-Galactose + Melibiose (R05549, EC 3.2.1.22). Catalysed by alpha-galactosidase: NI25_01255; alpha-galactosidase: NI25_34100.
- D-Glucose 1-phosphate <=> UDP-glucose. UTP + D-Glucose 1-phosphate <=> Diphosphate + UDP-glucose (R00289, EC 2.7.7.9). Catalysed by UTP--glucose-1-phosphate uridylyltransferase: NI25_22800.
- D-Glucose 1-phosphate <=> alpha-D-Glucose 6-phosphate (R00959, EC 5.4.2.2). Catalysed by phosphoglucomutase: NI25_35495.
- 3-beta-D-Galactosyl-sn-glycerol <=> Glycerol + D-Galactose. 3-beta-D-Galactosyl-sn-glycerol + H2O <=> D-Galactose + Glycerol (R01104, EC 3.2.1.22). Catalysed by alpha-galactosidase: NI25_01255; alpha-galactosidase: NI25_34100.
- Epimelibiose <=> D-Mannose + D-Galactose. Epimelibiose + H2O <=> D-Mannose + D-Galactose (R01329, EC 3.2.1.22). Catalysed by alpha-galactosidase: NI25_01255; alpha-galactosidase: NI25_34100.
- Melibiitol <=> D-Sorbitol + D-Galactose. Melibiitol + H2O <=> D-Sorbitol + D-Galactose (R02926, EC 3.2.1.22). Catalysed by alpha-galactosidase: NI25_01255; alpha-galactosidase: NI25_34100.

The pathway described above: Galactose metabolism - Streptomyces sp. CCM_MD2014
KEGG pathway strd00052
Class: Metabolism > Carbohydrate metabolism

Modules complete in this genome
- Galactose degradation, Leloir pathway, galactose => alpha-D-glucose-1P (M00632)
- UDP-Gal biosynthesis, Gal => UDP-Gal (M00554)
